Butanoate metabolism in Enterobacter cloacae subsp cloacae ENHKU01
Subsystem of AGORA2 Enterobacter cloacae subsp cloacae ENHKU01, a genome-scale metabolic model of Enterobacter cloacae subsp cloacae ENHKU01, version 2.01. It holds 8 reactions and 12 genes.

1. (S)-3-Hydroxybutanoyl-coa[c] 3-epimerase (3HBCOAE), EC 5.1.2.3
   (S)-3-hydroxybutanoyl-CoA(4-) <=> (R)-3-hydroxybutanoyl-CoA(4-)  (cytosol)
   Genes: (ECENHK_RS21415 or ECENHK_RS15885) or (ECENHK_RS21415 or ECENHK_RS15885)

2. acetolactate decarboxylase (ACLDC), EC 4.1.1.5
   (S)-2-Acetolactate + H+ => (R)-Acetoin + CO2  (cytosol)
   Genes: ECENHK_RS06060 or WP_023332324.1

3. acetoin dehydrogenase complex (ACTNDH), EC 2.3.1.190
   (R)-Acetoin + CoA + NAD+ <=> Acetaldehyde + Acetyl-CoA + H+ + NADH  (cytosol)

4. R R butanediol dehydrogenase (BTDD_RR), EC 1.1.1.4
   R R 2 3 Butanediol + NAD+ <=> (R)-Acetoin + H+ + NADH  (cytosol)
   Genes: ECENHK_RS06070

5. (R)-3-Hydroxybutanoate:NAD+ oxidoreductase (BDH), EC 1.1.1.30
   (R)-3-hydroxybutyrate + NAD+ <=> Acetoacetate + H+ + NADH  (cytosol)
   Genes: ECENHK_RS09395 or WP_014883497.1

6. Glutaconyl-1-CoA carboxy-lyase (GLUTACCOACL)
   Glutaconoyl-CoA <=> crotonoyl-CoA(4-) + CO2  (cytosol)
   Genes: WP_014884721.1

7. acyl-CoA dehydrogenase (butanoyl-CoA) (ACOAD1), EC 1.3.8.1
   crotonoyl-CoA(4-) + H+ + NADH <=> Butanoyl-CoA + NAD+  (cytosol)
   Genes: ECENHK_RS04695

8. succinate-semialdehyde dehydrogenase (NAD), reversible (SSALxr), EC 1.2.1.16, 1.2.1.24
   H2O + NAD+ + Succinic semialdehyde <=> 2 H+ + NADH + Succinate  (cytosol)
   Genes: (ECENHK_RS11220 or ECENHK_RS03155) or WP_014884797.1

Genes: ECENHK_RS21415, ECENHK_RS15885, ECENHK_RS06060, WP_023332324.1, ECENHK_RS04695, ECENHK_RS09395, WP_014883497.1, ECENHK_RS06070, WP_014884721.1, ECENHK_RS11220, ECENHK_RS03155, WP_014884797.1